De Novo Triacylglycerol Biosynthesis TG(14:0/24:0/20:0) (SMP0016360, PW017235)

Organism: Homo sapiens
Category: Metabolic

Steps
1. NADH + Dihydroxyacetone phosphate + Hydrogen Ion => NAD + Glycerol 3-phosphate; enzyme: Glycerol-3-phosphate dehydrogenase [NAD(+)], cytoplasmic (GPD1)
2. Tetradecanoyl-CoA + Glycerol 3-phosphate => Coenzyme A + LPA(14:0/0:0); enzyme: Glycerol-3-phosphate acyltransferase 1, mitochondrial (GPAM)
3. Tetracosanoyl-CoA + LPA(14:0/0:0) => Coenzyme A + PA(14:0/24:0); enzyme: 1-acyl-sn-glycerol-3-phosphate acyltransferase alpha (AGPAT1)
4. Water + PA(14:0/24:0) => DG(14:0/24:0/0:0) + Phosphate; enzyme: Phosphatidate phosphatase LPIN1 (LPIN1)
5. Eicosanoyl-CoA + DG(14:0/24:0/0:0) => Coenzyme A + TG(14:0/24:0/20:0); enzyme: Diacylglycerol O-acyltransferase 1 (DGAT1)

Linked pathways
Glycolysis via Dihydroxyacetone phosphate

Proteins
Glycerol-3-phosphate acyltransferase 1, mitochondrial (GPAM, Q9HCL2); Glycerol-3-phosphate dehydrogenase [NAD(+)], cytoplasmic (GPD1, P21695); 1-acyl-sn-glycerol-3-phosphate acyltransferase alpha (AGPAT1, Q99943); Diacylglycerol O-acyltransferase 1 (DGAT1, O75907); Phosphatidate phosphatase LPIN1 (LPIN1, Q14693)

Metabolites
Coenzyme A; DG(14:0/24:0/0:0); Dihydroxyacetone phosphate; Eicosanoyl-CoA; Glycerol 3-phosphate; Hydrogen Ion; LPA(14:0/0:0); NAD; NADH; PA(14:0/24:0); Phosphate; TG(14:0/24:0/20:0); Tetracosanoyl-CoA; Tetradecanoyl-CoA; Water

Description
A triglyceride (TG, triacylglycerol, TAG, or triacylglyceride) is an ester derived from glycerol and three fatty acids. Triglycerides are the main constituents of body fat in humans and other animals, as well as vegetable fat. They are also present in the blood to enable the bidirectional transference of adipose fat and blood glucose from the liver, and are a major component of human skin oils. (Wikipedia) De novo biosynthesis of triglycerides is also known as the phosphatidic acid pathway, and it is mainly associated with the liver and adipose tissue. All membrane-localized enzymes are coloured dark green in the image. First, dihydroxyacetone phosphate (or glycerone phosphate) from glycolysis is used by the cytosolic enzyme glycerol-3-phosphate dehydrogenase [NAD(+)] to synthesize sn-glycerol 3-phosphate. Second, the mitochondrial outer membrane enzyme glycerol-3-phosphate acyltransferase esterifies an acyl-group to the sn-1 position of sn-glycerol 3-phosphate to form 1-acyl-sn-glycerol 3-phosphate (lysophosphatidic acid or LPA). The next three steps are localized to the endoplasmic reticulum membrane. The enzyme 1-acyl-sn-glycerol-3-phosphate acyltransferase converts LPA into phosphatidic acid (1,2-diacyl-sn-glycerol 3-phosphate) by esterifying an acyl-group to the sn-2 position of the glycerol backbone. Next, magnesium-dependent phosphatidate phosphatase catalyzes the conversion of phosphatidic acid into diacylglycerol. Last, the enzyme diacylglycerol O-acyltransferase synthesizes triacylglycerol from diacylglycerol and a fatty acyl-CoA.

References
PMID 18238778, PMID 21873652, PMID 16214399, PMID 8944226, PMID 24549054, PMID 7772607, PMID 14702039, PMID 17974005